NT5032 (franciscozorrilla/melanie_screen_GEMs): PHAs Metabolism
Organism: an organism or community that the file does not name
4 reactions.
The model file names no subsystems; reactions are grouped by the subsystem or pathway that their identifiers have in BiGG, VMH, KEGG or MetaCyc, so a group may be only a fragment of its pathway.

reaction | equation | compartment | EC | gene rule | PMID
3 Hydroxyacyl ACPCoA Transacylase | (R)-3-Hydroxydodecanoyl-[acyl-carrier protein] + Coenzyme A <-> Acyl carrier protein + (R)-3-Hydroxydodecanoyl-CoA | cytosol | - | - | -
3 Hydroxyacyl ACPCoA Transacylase | (R)-3-Hydroxytetradecanoyl-[acyl-carrier protein] + Coenzyme A <-> Acyl carrier protein + (R)-3-hydroxytetradecanoyl-coa | cytosol | - | - | -
3R  3 Hydroxyacyl CoANADP oxidoreductase | 3-Oxotetradecanoyl-CoA + H+ + Nicotinamide adenine dinucleotide phosphate - reduced <-> Nicotinamide adenine dinucleotide phosphate + (R)-3-hydroxytetradecanoyl-coa | cytosol | 1.1.1.36 | - | -
R  Hydroxyacyl CoANADP oxidoreductase | 3-Oxododecanoyl-CoA + H+ + Nicotinamide adenine dinucleotide phosphate - reduced <-> Nicotinamide adenine dinucleotide phosphate + (R)-3-Hydroxydodecanoyl-CoA | cytosol | - | - | -